# Carbon metabolism - Saccharothrix camelliae
KEGG pathway scah01200
Organism: Saccharothrix camelliae (Prokaryotes > Bacteria > Actinomycetota > Saccharothrix)
The steps and any description are KEGG's general ones. This genome's genes are matched to them by orthology.
Only part of this genome's gene assignments is listed here.
Class: Pathway map

Pentose phosphate pathway, oxidative phase, glucose-6P => ribulose-5P (module M00006, partly present)
1) beta-D-Glucose 6-phosphate => D-Glucono-1,5-lactone 6-phosphate. beta-D-Glucose 6-phosphate + NADP+ <=> D-Glucono-1,5-lactone 6-phosphate + NADPH + H+ (R02736, EC 1.1.1.363, 1.1.1.49). Catalysed by glucose-6-phosphate 1-dehydrogenase: zwf (AB0F89_18440). Alternatively: beta-D-Glucose 6-phosphate + NAD+ <=> D-Glucono-1,5-lactone 6-phosphate + NADH + H+ (R10907, EC 1.1.1.363). Catalysed by glucose-6-phosphate 1-dehydrogenase: zwf.
2) D-Glucono-1,5-lactone 6-phosphate => 6-Phospho-D-gluconate. Reaction R02035.
3) 6-Phospho-D-gluconate => D-Ribulose 5-phosphate. 6-Phospho-D-gluconate + NADP+ <=> D-Ribulose 5-phosphate + CO2 + NADPH + H+ (R01528, EC 1.1.1.44). Catalysed by 6-phosphogluconate dehydrogenase: gnd (AB0F89_07315). Alternatively: 6-Phospho-D-gluconate + NAD+ <=> D-Ribulose 5-phosphate + CO2 + NADH + H+ (R10221, EC 1.1.1.343). Catalysed by 6-phosphogluconate dehydrogenase: gnd.

Further reactions
(R)-Methylmalonyl-CoA <=> Succinyl-CoA (R00833, EC 5.4.99.2). Catalysed by methylmalonyl-CoA mutase: scpA (AB0F89_11195).
Succinate <=> Succinyl-CoA. ATP + Succinate + CoA <=> ADP + Orthophosphate + Succinyl-CoA (R00405, EC 6.2.1.5). Catalysed by succinyl-CoA synthetase alpha subunit: sucD (AB0F89_10645); succinyl-CoA synthetase beta subunit: sucC (AB0F89_10640).
3-Phospho-D-glyceroyl phosphate <=> D-Glyceraldehyde 3-phosphate. D-Glyceraldehyde 3-phosphate + Orthophosphate + NAD+ <=> 3-Phospho-D-glyceroyl phosphate + NADH + H+ (R01061, EC 1.2.1.12). Catalysed by glyceraldehyde 3-phosphate dehydrogenase (phosphorylating): gap (AB0F89_18385).
D-Glyceraldehyde 3-phosphate <=> Glycerone phosphate (R01015, EC 5.3.1.1). Catalysed by triosephosphate isomerase (TIM): tpiA (AB0F89_18395).
D-Fructose 1,6-bisphosphate => D-Fructose 6-phosphate. D-Fructose 1,6-bisphosphate + H2O <=> D-Fructose 6-phosphate + Orthophosphate (R00762, EC 3.1.3.11). Catalysed by fructose-1,6-bisphosphatase II: glpX (AB0F89_03140).
Phosphoenolpyruvate => Pyruvate. ATP + Pyruvate <=> ADP + Phosphoenolpyruvate (R00200, EC 2.7.1.40). Catalysed by pyruvate kinase: pyk (AB0F89_15945).
Glycine => Ammonia. Glycine + Tetrahydrofolate + NAD+ <=> 5,10-Methylenetetrahydrofolate + Ammonia + CO2 + NADH + H+ (R01221, EC 1.4.1.27). Catalysed by dihydrolipoyl dehydrogenase: lpdA (AB0F89_13170), lpdA (AB0F89_36805).
Acetate => Acetyl-CoA. ATP + Acetate + CoA <=> AMP + Diphosphate + Acetyl-CoA (R00235, EC 6.2.1.1). Catalysed by acetyl-CoA synthetase: acs (AB0F89_05890).
Dihydrolipoylprotein => Lipoylprotein. Dihydrolipoylprotein + NAD+ <=> Lipoylprotein + NADH + H+ (R03815, EC 1.8.1.4). Catalysed by dihydrolipoyl dehydrogenase: lpdA.
O-Phospho-L-serine => L-Serine. O-Phospho-L-serine + H2O <=> L-Serine + Orthophosphate (R00582, EC 3.1.3.3). Catalysed by phosphoserine phosphatase: serB (AB0F89_01425).
Pyruvate => Acetyl-CoA. Pyruvate + CoA + NAD+ <=> Acetyl-CoA + CO2 + NADH + H+ (R00209, EC 1.2.1.104). Catalysed by pyruvate dehydrogenase E1 component: aceE (AB0F89_36900); dihydrolipoyl dehydrogenase: lpdA.
Crotonoyl-CoA => Butanoyl-CoA. Butanoyl-CoA + NADP+ <=> Crotonoyl-CoA + NADPH + H+ (R09738, EC 1.3.1.86). Catalysed by crotonyl-CoA reductase: ccrA (AB0F89_13420).
2-Oxoglutarate => Succinyl-CoA. 2-Oxoglutarate + CoA + NAD+ <=> Succinyl-CoA + CO2 + NADH + H+ (R08549, EC 1.2.1.105). Catalysed by dihydrolipoyl dehydrogenase: lpdA.
